Cardiolipin Biosynthesis CL(i-14:0/a-13:0/a-21:0/i-12:0) (SMP0060908, PW061858)

Organism: Homo sapiens
Category: Disease

Steps
1. NADH + Dihydroxyacetone phosphate + Hydrogen Ion => NAD + Glycerol 3-phosphate; catalysed by Glycerol-3-phosphate dehydrogenase [NAD(+)], cytoplasmic (GPD1)
2. Isotetradecanoyl-CoA + Glycerol 3-phosphate => Coenzyme A + LPA(i-14:0/0:0); catalysed by Glycerol-3-phosphate acyltransferase 1, mitochondrial (GPAM)
3. LPA(i-14:0/0:0) + Anteisotridecanoyl-CoA => Coenzyme A + PA(i-14:0/a-13:0); catalysed by 1-acyl-sn-glycerol-3-phosphate acyltransferase epsilon (AGPAT5)
4. Cytidine triphosphate + PA(i-14:0/a-13:0) => CDP-DG(i-14:0/a-13:0) + Pyrophosphate; catalysed by Phosphatidate cytidylyltransferase 2 (CDS2); EC 2.7.7.41
5. CDP-DG(i-14:0/a-13:0) + Glycerol 3-phosphate => Cytidine monophosphate + PGP(i-14:0/a-13:0); catalysed by CDP-diacylglycerol--glycerol-3-phosphate 3-phosphatidyltransferase, mitochondrial (PGS1); EC 2.7.8.5
6. Water + PGP(i-14:0/a-13:0) => PG(i-14:0/a-13:0) + Phosphate; catalysed by Phosphatidylglycerophosphatase and protein-tyrosine phosphatase 1 (PTPMT1)
7. CDP-DG(a-21:0/i-12:0) + PG(i-14:0/a-13:0) => CL(i-14:0/a-13:0/a-21:0/i-12:0) + Cytidine monophosphate; catalysed by Cardiolipin synthase (CRLS1)

Linked pathways
Glycolysis via Dihydroxyacetone phosphate

Proteins
Phosphatidate cytidylyltransferase 2 (CDS2, O95674); Cardiolipin synthase (CRLS1, Q9UJA2); CDP-diacylglycerol--glycerol-3-phosphate 3-phosphatidyltransferase, mitochondrial (PGS1, Q32NB8); Glycerol-3-phosphate acyltransferase 1, mitochondrial (GPAM, Q9HCL2); Glycerol-3-phosphate dehydrogenase [NAD(+)], cytoplasmic (GPD1, P21695); Phosphatidylglycerophosphatase and protein-tyrosine phosphatase 1 (PTPMT1, Q8WUK0); 1-acyl-sn-glycerol-3-phosphate acyltransferase epsilon (AGPAT5, Q9NUQ2)

Metabolites
Anteisotridecanoyl-CoA; CDP-DG(a-21:0/i-12:0); CDP-DG(i-14:0/a-13:0); CL(i-14:0/a-13:0/a-21:0/i-12:0); Coenzyme A; Cytidine monophosphate; Cytidine triphosphate; Dihydroxyacetone phosphate; Glycerol 3-phosphate; Hydrogen Ion; Isotetradecanoyl-CoA; LPA(i-14:0/0:0); NAD; NADH; PA(i-14:0/a-13:0); PG(i-14:0/a-13:0); PGP(i-14:0/a-13:0); Phosphate; Pyrophosphate; Water

Description
Cardiolipin (CL) is an important component of the inner mitochondrial membrane where it constitutes about 20% of the total lipid composition. It is essential for the optimal function of numerous enzymes that are involved in mitochondrial energy metabolism. (Wikipedia) Cardiolipin biosynthesis occurs mainly in the mitochondria, but there also exists an alternative synthesis route for CDP-diacylglycerol that takes place in the endoplasmic reticulum. This second route may supplement this pathway. All membrane-localized enzymes are coloured dark green in the image. First, dihydroxyacetone phosphate (or glycerone phosphate) from glycolysis is used by the cytosolic enzyme glycerol-3-phosphate dehydrogenase [NAD(+)] to synthesize sn-glycerol 3-phosphate. Second, the mitochondrial outer membrane enzyme glycerol-3-phosphate acyltransferase esterifies an acyl-group to the sn-1 position of sn-glycerol 3-phosphate to form 1-acyl-sn-glycerol 3-phosphate (lysophosphatidic acid or LPA). Third, the enzyme 1-acyl-sn-glycerol-3-phosphate acyltransferase converts LPA into phosphatidic acid (PA or 1,2-diacyl-sn-glycerol 3-phosphate) by esterifying an acyl-group to the sn-2 position of the glycerol backbone. PA is then transferred to the inner mitochondrial membrane to continue cardiolipin synthesis. Fourth, magnesium-dependent phosphatidate cytidylyltransferase catalyzes the conversion of PA into CDP-diacylglycerol. Fifth, CDP-diacylglycerol--glycerol-3-phosphate 3-phosphatidyltransferase synthesizes phosphatidylglycerophosphate (PGP). Sixth, phosphatidylglycerophosphatase and protein-tyrosine phosphatase dephosphorylates PGP to form phosphatidylglycerol (PG). Last, cardiolipin synthase catalyzes the synthesis of cardiolipin by transferring a phosphatidyl group from a second CDP-diacylglycerol to PG. It requires a divalent metal cation cofactor. Newly synthesized cardiolipins undergo remodeling, a process carried out by the enzyme tafazzin. A mutated tafazzin gene disrupts this post-synthetic remodeling and causes Barth syndrome (BTHS), an X-linked human disease (PMID: 16973164). BTHS patients seem to lack acyl specificity and consequently, many potential cardiolipin species can exist (PMID: 16226238).

References
PMID 16678169, PMID 21173190, PMID 22409430, PMID 18238778, PMID 16460752, PMID 24549054, PMID 7772607, PMID 14702039, PMID 17974005